Peptide metabolism in Salmonella enterica subsp enterica serovar Agona str 06 O 05
Subsystem of AGORA2 Salmonella enterica subsp enterica serovar Agona str 06 O 05, a genome-scale metabolic model of Salmonella enterica subsp enterica serovar Agona str 06 O 05, version 2.01. It holds 18 reactions and 9 genes.

- L-alanyl-L-aspartate + H2O <-> L-alanine + L-aspartate in the cytosol. Hydrolysis of L-alanyl-L-aspartate (EC 3.4.11.23), encoded by (WP_001018214.1 or SA06_RS28060) or SA06_RS27060 or SA06_RS22105 or SA06_RS25885 or SA06_RS23140 or (SA06_RS24810 or WP_000133541.1) or (SA06_RS23445 or SA06_RS23140). MetaNetX MNXR63966.
- L-alanyl-L-glutamine + H2O <-> L-alanine + L-glutamine in the cytosol. Hydrolysis of L-alanyl-L-glutamine (EC 3.4.11.23), encoded by (WP_001018214.1 or SA06_RS28060) or SA06_RS27060 or SA06_RS22105 or SA06_RS25885 or SA06_RS23140 or (WP_000133541.1 or SA06_RS24810) or (SA06_RS23140 or SA06_RS23445). MetaNetX MNXR63967.
- L-alanyl-L-glutamate + H2O <-> L-alanine + L-glutamate in the cytosol. Hydrolysis of L-alanyl-L-glutamate (EC 3.4.11.23), encoded by (WP_001018214.1 or SA06_RS28060) or SA06_RS27060 or SA06_RS22105 or SA06_RS25885 or SA06_RS23140 or (SA06_RS24810 or WP_000133541.1) or (SA06_RS23140 or SA06_RS23445). MetaNetX MNXR46338.
- L-alanylglycine + H2O <-> L-alanine + Glycine in the cytosol. Hydrolysis of L-alanylglycine (EC 3.4.11.23), encoded by (SA06_RS28060 or WP_001018214.1) or SA06_RS27060 or SA06_RS22105 or SA06_RS25885 or SA06_RS23140 or (SA06_RS24810 or WP_000133541.1) or (SA06_RS23445 or SA06_RS23140). MetaNetX MNXR63968.
- L-alanyl-L-histidine + H2O <-> L-alanine + L-histidine in the cytosol. Hydrolysis of L-alanyl-L-histidine (EC 3.4.11.23), encoded by (SA06_RS28060 or WP_001018214.1) or SA06_RS27060 or SA06_RS22105 or SA06_RS25885 or SA06_RS23140 or (WP_000133541.1 or SA06_RS24810) or (SA06_RS23445 or SA06_RS23140). MetaNetX MNXR63969.
- L-alanyl-L-leucine + H2O <-> L-alanine + L-leucine in the cytosol. Hydrolysis of L-alanyl-L-leucine (EC 3.4.11.23), encoded by (SA06_RS28060 or WP_001018214.1) or SA06_RS27060 or SA06_RS22105 or SA06_RS25885 or SA06_RS23140 or (SA06_RS24810 or WP_000133541.1) or (SA06_RS23140 or SA06_RS23445). MetaNetX MNXR14387.
- L-alanyl-L-threonine + H2O <-> L-alanine + L-threonine in the cytosol. Hydrolysis of L-alanyl-L-threonine (EC 3.4.11.23), encoded by (SA06_RS28060 or WP_001018214.1) or SA06_RS27060 or SA06_RS22105 or SA06_RS25885 or SA06_RS23140 or (SA06_RS24810 or WP_000133541.1) or (SA06_RS23445 or SA06_RS23140). MetaNetX MNXR80879.
- H2O + L-methionyl-L-alanine <-> L-alanine + L-methionine in the cytosol. Hydrolysis of L-methionyl-L-alanine (EC 3.4.11.23), encoded by (WP_001018214.1 or SA06_RS28060) or SA06_RS27060 or SA06_RS22105 or SA06_RS25885 or SA06_RS23140 or (SA06_RS24810 or WP_000133541.1) or (SA06_RS23445 or SA06_RS23140). MetaNetX MNXR80876.
- Glycyl-L-methionine + H2O <-> Glycine + L-methionine in the cytosol. Hydrolysis of Glycyl-L-methionine (EC 3.4.11.23), encoded by (SA06_RS28060 or WP_001018214.1) or SA06_RS27060 or SA06_RS22105 or SA06_RS25885 or SA06_RS23140 or (SA06_RS24810 or WP_000133541.1) or (SA06_RS23140 or SA06_RS23445). MetaNetX MNXR63965.
- Glycyl-L-asparagine + H2O <-> L-asparagine + Glycine in the cytosol. Hydrolysis of Glycyl-L-asparagine (EC 3.4.11.23), encoded by (SA06_RS28060 or WP_001018214.1) or SA06_RS27060 or SA06_RS22105 or SA06_RS25885 or SA06_RS23140 or (WP_000133541.1 or SA06_RS24810) or (SA06_RS23445 or SA06_RS23140). MetaNetX MNXR63971.
- Glycyl-L-aspartate + H2O <-> L-aspartate + Glycine in the cytosol. Hydrolysis of Glycyl-L-aspartate (EC 3.4.11.23), encoded by (SA06_RS28060 or WP_001018214.1) or SA06_RS27060 or SA06_RS22105 or SA06_RS25885 or SA06_RS23140 or (SA06_RS24810 or WP_000133541.1) or (SA06_RS23445 or SA06_RS23140). MetaNetX MNXR63975.
- Glycyl-L-glutamine + H2O <-> L-glutamine + Glycine in the cytosol. Hydrolysis of Glycyl-L-glutamine (EC 3.4.11.23), encoded by (SA06_RS28060 or WP_001018214.1) or SA06_RS27060 or SA06_RS22105 or SA06_RS25885 or SA06_RS23140 or (SA06_RS24810 or WP_000133541.1) or (SA06_RS23140 or SA06_RS23445). MetaNetX MNXR63972.
- Glycyl-L-glutamate + H2O <-> L-glutamate + Glycine in the cytosol. Hydrolysis of Glycyl-L-glutamate (EC 3.4.11.23), encoded by (SA06_RS28060 or WP_001018214.1) or SA06_RS27060 or SA06_RS22105 or SA06_RS25885 or SA06_RS23140 or (SA06_RS24810 or WP_000133541.1) or (SA06_RS23140 or SA06_RS23445). MetaNetX MNXR63973.
- Glycylleucine + H2O <-> Glycine + L-leucine in the cytosol. Hydrolysis of Glycylleucine (EC 3.4.11.2), encoded by (SA06_RS28060 or WP_001018214.1) or SA06_RS27060 or SA06_RS22105 or SA06_RS25885 or SA06_RS23140 or (SA06_RS24810 or WP_000133541.1) or (SA06_RS23445 or SA06_RS23140). MetaNetX MNXR100349.
- Glycylphenylalanine + H2O <-> Glycine + L-phenylalanine in the cytosol. Hydrolysis of Glycylphenylalanine (EC 3.4.11.2), encoded by (WP_001018214.1 or SA06_RS28060) or SA06_RS27060 or SA06_RS22105 or SA06_RS25885 or SA06_RS23140 or (SA06_RS24810 or WP_000133541.1) or (SA06_RS23445 or SA06_RS23140). MetaNetX MNXR100357.
- Glycylproline + H2O <-> Glycine + L-proline in the cytosol. Hydrolysis of Prolylglycine (EC 3.4.13.18), encoded by (SA06_RS28060 or WP_001018214.1) or SA06_RS27060 or SA06_RS22105 or SA06_RS25885 or SA06_RS23140 or (SA06_RS24810 or WP_000133541.1) or (SA06_RS23445 or SA06_RS23140). MetaNetX MNXR100360.
- Glycyl-L-tyrosine + H2O <-> Glycine + L-tyrosine in the cytosol. Hydrolysis of Glycyl-L-tyrosine (EC 3.4.11.23), encoded by (WP_001018214.1 or SA06_RS28060) or SA06_RS27060 or SA06_RS22105 or SA06_RS25885 or SA06_RS23140 or (SA06_RS24810 or WP_000133541.1) or (SA06_RS23140 or SA06_RS23445). MetaNetX MNXR29607.
- Gly-Cys + H2O -> L-cysteine + Glycine in the cytosol. Gly-Cys aminopeptidase, encoded by (SA06_RS28060 or WP_001018214.1) or SA06_RS27060 or SA06_RS22105 or SA06_RS25885 or SA06_RS23140 or (SA06_RS24810 or WP_000133541.1) or (SA06_RS23445 or SA06_RS23140). MetaNetX MNXR29604.